One subsystem of Listeria_monocytogenes_SLCC_2378 (opencobra/cobratoolbox), a genome-scale metabolic model of Listeria monocytogenes: 16 reactions and 30 genes.

1. beta-D-Glucose-6-phosphateNADP+ 1-oxoreductase, EC 1.1.1.363, 1.1.1.49
   Nicotinamide adenine dinucleotide phosphate + beta-D-glucose 6-phosphate <-> proton + Nicotinamide adenine dinucleotide phosphate - reduced + 6-phospho-D-glucono-1,5-lactone  (cytosol)
   Genes: 879088.6.peg.1997

2. glucose 6-phosphate dehydrogenase, EC 1.1.1.363, 1.1.1.49
   Nicotinamide adenine dinucleotide phosphate + D-Glucose 6-phosphate <-> proton + Nicotinamide adenine dinucleotide phosphate - reduced + 6-phospho-D-glucono-1,5-lactone  (cytosol)
   Genes: 879088.6.peg.1997

3. 6-phosphogluconolactonase, EC 3.1.1.31
   Water + 6-phospho-D-glucono-1,5-lactone -> proton + 6-Phospho-D-gluconate  (cytosol)
   Genes: 879088.6.peg.588

4. phosphogluconate dehydrogenase, EC 1.1.1.351, 1.1.1.44
   Nicotinamide adenine dinucleotide phosphate + 6-Phospho-D-gluconate -> Nicotinamide adenine dinucleotide phosphate - reduced + carbon dioxide + D-ribulose 5-phosphate(2-)  (cytosol)
   Genes: 879088.6.peg.1398

5. ribulose 5-phosphate 3-epimerase, EC 5.1.3.1
   D-ribulose 5-phosphate(2-) <-> D-xylulose 5-phosphate(2-)  (cytosol)
   Genes: 879088.6.peg.1843 or 879088.6.peg.2676 or 879088.6.peg.536 or 879088.6.peg.530 or 879088.6.peg.2674

6. transketolase, EC 2.2.1.1
   alpha-D-Ribose 5-phosphate + D-xylulose 5-phosphate(2-) <-> Glyceraldehyde 3-phosphate + Sedoheptulose 7-phosphate  (cytosol)
   Genes: (879088.6.peg.1058 and 879088.6.peg.1059) or 879088.6.peg.1326 or 879088.6.peg.2675 or 879088.6.peg.363

7. 2-Deoxy-D-ribose-5-phosphate acetaldehyde-lyase
   2-deoxy-D-ribose 5-phosphate(2-) <-> acetaldehyde + Glyceraldehyde 3-phosphate  (cytosol)
   Genes: 879088.6.peg.2014

8. transaldolase, EC 2.2.1.2
   Glyceraldehyde 3-phosphate + Sedoheptulose 7-phosphate <-> D-Erythrose 4-phosphate + D-Fructose 6-phosphate  (cytosol)
   Genes: 879088.6.peg.2765 or 879088.6.peg.364 or 879088.6.peg.531 or 879088.6.peg.674

9. Sedoheptulose 1,7-bisphosphate D-glyceraldehyde-3-phosphate-lyase, EC 4.1.2, 4.1.2.13
   Sedoheptulose 1,7-bisphosphate <-> D-Erythrose 4-phosphate + Dihydroxyacetone phosphate  (cytosol)
   Genes: 879088.6.peg.2164 or 879088.6.peg.2564

10. transketolase, EC 2.2.1.1
   D-Erythrose 4-phosphate + D-xylulose 5-phosphate(2-) <-> Glyceraldehyde 3-phosphate + D-Fructose 6-phosphate  (cytosol)
   Genes: (879088.6.peg.1058 and 879088.6.peg.1059) or 879088.6.peg.1326 or 879088.6.peg.2675 or 879088.6.peg.363

11. ATPSedoheptulose 7-phosphate 1-phosphotransferase, EC 2.7.1, 2.7.1.11
   ATP + Sedoheptulose 7-phosphate -> proton + ADP + Sedoheptulose 1,7-bisphosphate  (cytosol)
   Genes: 879088.6.peg.1593

12. ribose-5-phosphate isomerase, EC 5.3.1.6
   alpha-D-Ribose 5-phosphate <-> D-ribulose 5-phosphate(2-)  (cytosol)
   Genes: 879088.6.peg.1000 or 879088.6.peg.2677 or 879088.6.peg.2689 or 879088.6.peg.366 or 879088.6.peg.529

13. gluconokinase, EC 2.7.1.12
   ATP + D-gluconate -> proton + ADP + 6-Phospho-D-gluconate  (cytosol)
   Genes: 879088.6.peg.2726

14. phosphopentomutase, EC 5.4.2, 5.4.2.2, 5.4.2.7
   alpha-D-Ribose 1-phosphate <-> alpha-D-Ribose 5-phosphate  (cytosol)
   Genes: 879088.6.peg.1980

15. phosphoribosylpyrophosphate synthetase, EC 2.7.6.1
   ATP + alpha-D-Ribose 5-phosphate <-> proton + AMP + 5-Phospho-alpha-D-ribose 1-diphosphate  (cytosol)
   Genes: 879088.6.peg.214 or 879088.6.peg.540

16. 2-Deoxy-D-ribose 1-phosphate 1,5-phosphomutase Pentose phosphate pathway EC:5.4.2.7
   2-Deoxy-D-ribose 1-phosphate <-> 2-deoxy-D-ribose 5-phosphate(2-)  (cytosol)
   Genes: 879088.6.peg.1980

Subsystem: Pentose phosphate pathway